Nitrogen cycle - Pseudactinotalea sp. HY158
KEGG pathway psei01310
Organism: Pseudactinotalea sp. HY158 (Prokaryotes > Bacteria > Actinomycetota > Pseudactinotalea)
Genes are placed on KEGG's reference pathway by orthology. The organism may not use every step.
Class: Pathway map

This map is essentially the same as map00910 Nitrogen metabolism, but an emphasis here is how chemical compounds are transformed as a biogeochemical cycle and how different microorganisms are involved in specific transformation processes represented by KEGG module M numbers. They include: nitrogen fixation of converting atmospheric nitrogen to ammonia by diazotrophs, such as Rhizobium and Klebsiella, nitrification or oxidation of ammonia to nitrite and nitrate by denitrifying bacteria, such as Nitrosospira, denitrification or reduction of nitrate ultimately to molecular nitrogen by denitrifying bacteria, such as Pseudomonas, dissimilatory nitrate reduction from nitrate to ammonia by many bacteria including Enterobacteria, and annamox or anaerobic ammonium oxidation for conversion of nitrite and ammonium ion directly to molecular nitrogen by certain Planctomycetota. In the nitrogen cycle, eukaryotes are involved only in the energy-consuming assimilatory nitrate reduction. More details of organism groups responsible for each transformation step can be viewed from Taxonomy mapping.

Denitrification, nitrate => nitrogen (module M00529, partly present):
1) Nitrate => Nitrite. Nitrite + Acceptor + H2O <=> Nitrate + Reduced acceptor (R00798, EC 1.7.99.-). Catalysed by nitrate reductase / nitrite oxidoreductase, alpha subunit: GCE65_00935; nitrate reductase / nitrite oxidoreductase, beta subunit: narH (GCE65_00940); nitrate reductase gamma subunit: narI (GCE65_00950).
2) Nitrite => Nitric oxide. Nitric oxide + H2O + Ferricytochrome c <=> Nitrite + Ferrocytochrome c + H+ (R00783, EC 1.7.2.1). Catalysed by nitrite reductase (NO-forming): GCE65_05215. Alternatively: Nitric oxide + H2O + Oxidized azurin <=> Nitrite + Reduced azurin + H+ (R00785, EC 1.7.2.1). Catalysed by nitrite reductase (NO-forming): GCE65_05215.
3) Nitric oxide => Nitrous oxide. Reaction R00294. No gene is listed for this step.
4) Nitrous oxide => Nitrogen. Reaction R02804. No gene is listed for this step.

Further reactions:
Nitrate => Nitrite. Nitrate + Hydroquinone <=> Nitrite + Quinone + H2O (R09497, EC 1.7.5.1). Catalysed by nitrate reductase / nitrite oxidoreductase, alpha subunit: GCE65_00935; nitrate reductase / nitrite oxidoreductase, beta subunit: narH; nitrate reductase gamma subunit: narI.
